AGORA 1.03 Succinivibrio dextrinosolvens H5: Pyruvate metabolism
Organism: Succinivibrio dextrinosolvens H5
13 reactions and 26 genes.

1. acetate kinase, EC 2.7.2.1, 2.7.2.15
   acetate + ATP <-> Acetyl phosphate + ADP  (cytosol)
   Genes: g.244674.CDS.2067

2. phosphotransacetylase, EC 2.3.1.8
   Acetyl-CoA + phosphate <-> Acetyl phosphate + CoA  (cytosol)
   Genes: g.244674.CDS.640

3. alcohol dehydrogenase (glycerol), EC 1.1.1.21, 1.1.1.72
   D-Glyceraldehyde + H+ + NADH <-> Glycerol + NAD+  (cytosol)
   Genes: g.244674.CDS.1033 or g.244674.CDS.487

4. alcohol dehydrogenase (butanol), EC 1.1.1, 1.1.1.-
   butanol + NAD+ <-> Butanal + H+ + NADH  (cytosol)
   Genes: unknown gene and (g.244674.CDS.650 or g.244674.CDS.1666 or g.244674.CDS.1662 or g.244674.CDS.615 or g.244674.CDS.362 or g.244674.CDS.790 or g.244674.CDS.698)

5. Dihydroxyacetone phosphotransferase, EC 2.7.1.121
   glycerone + Phosphoenolpyruvate -> Dihydroxyacetone phosphate + pyruvate  (cytosol)
   Genes: g.244674.CDS.1561 or g.244674.CDS.1561

6. D-Lactate Dehydrogenase, EC 1.1.1.28
   (R)-lactate + NAD+ <-> H+ + NADH + pyruvate  (cytosol)
   Genes: g.244674.CDS.621 or g.244674.CDS.621

7. pyruvate formate lyase, EC 2.3.1.54
   CoA + pyruvate -> Acetyl-CoA + Formate  (cytosol)
   Genes: g.244674.CDS.1520 or g.244674.CDS.1433

8. Acetyl-CoA:carbon-dioxide ligase (ADP-forming)
   Acetyl-CoA + Carboxybiotin-carboxyl-carrier protein -> Holocarboxylase (biotin covalent bound to Lys residue of apoC) + Malonyl-CoA  (cytosol)
   Genes: g.244674.CDS.163 and g.244674.CDS.812

9. Pyruvate-flavodoxin oxidoreductase (EC 1.2.7.-)
   Acetyl-CoA + CO2 + Reduced ferredoxin <-> CoA + Oxidized ferredoxin + H+ + pyruvate  (cytosol)
   Genes: (g.244674.CDS.1425 or g.244674.CDS.1255) or (g.244674.CDS.1420 or g.244674.CDS.1048) or (g.244674.CDS.1694 or g.244674.CDS.1394) or g.244674.CDS.1575

10. Hydroxyacylglutathione Hydrolase, EC 3.1.2.6
   H2O + (R)-S-lactoylglutathionate(1-) -> Reduced glutathione + H+ + (R)-lactate  (cytosol)
   Genes: g.244674.CDS.2137

11. D-Lactate dehydrogenase irreversible
   2 Ferricytochrome c + (R)-lactate -> 2 Ferrocytochrome C + 2 H+ + pyruvate  (cytosol)
   Genes: g.244674.CDS.621

12. D-lactate dehydrogenase
   (R)-lactate + Ubiquinone-8 -> pyruvate + Ubiquinol-8  (cytosol)
   Genes: g.244674.CDS.621

13. Malic Enzyme (NADP), EC 1.1.1.40
   (S)-malate(2-) + NADP+ -> CO2 + NADPH + pyruvate  (cytosol)
   Genes: g.244674.CDS.342

Genes: g.244674.CDS.163, g.244674.CDS.812, g.244674.CDS.2067, g.244674.CDS.1033, g.244674.CDS.487, g.244674.CDS.650, g.244674.CDS.1666, g.244674.CDS.1662, g.244674.CDS.615, g.244674.CDS.362, g.244674.CDS.790, g.244674.CDS.698, g.244674.CDS.1561, g.244674.CDS.621, g.244674.CDS.2137, g.244674.CDS.342, g.244674.CDS.1520, g.244674.CDS.1433, g.244674.CDS.1425, g.244674.CDS.1255, g.244674.CDS.1420, g.244674.CDS.1048, g.244674.CDS.1694, g.244674.CDS.1394, g.244674.CDS.1575, g.244674.CDS.640